Path2Models BMID000000140299: Vitamin B6 metabolism
Organism: Legionella pneumophila (strain Corby)
10 reactions and 7 genes.
The model assigns no subsystems; reactions are grouped by the KEGG pathway of their KEGG reaction, so a group may be only a fragment of its pathway. Arrows are two-way because the pipeline did not curate directions.

1. Pyridoxamine:oxygen oxidoreductase (deaminating), EC 1.4.3.5
   H2O + dioxygen + pyridoxaminium(1+) ⇌ NH4(+) + hydrogen peroxide + pyridoxal  (intracellular)
   Genes: LPC_1588 or LPC_2766

2. Pyridoxamine-5'-phosphate:oxygen oxidoreductase (deaminating), EC 1.4.3.5
   H2O + pyridoxamine 5'-phosphate(1-) + dioxygen ⇌ NH4(+) + pyridoxal 5'-phosphate + hydrogen peroxide  (intracellular)
   Genes: LPC_1588 or LPC_2766

3. Pyridoxine 5-phosphate:oxygen oxidoreductase, EC 1.4.3.5
   dioxygen + pyridoxine 5'-phosphate(2-) ⇌ pyridoxal 5'-phosphate + hydrogen peroxide  (intracellular)
   Genes: LPC_1588 or LPC_2766

4. Pyridoxine:oxygen oxidoreductase (deaminating), EC 1.1.3.12, 1.4.3.5
   dioxygen + pyridoxine ⇌ hydrogen peroxide + pyridoxal  (intracellular)
   Genes: LPC_1588 or LPC_2766

5. Pyridoxine:NADP+ 4-oxidoreductase, EC 1.1.1.65
   H(+) + pyridoxal + NADPH ⇌ pyridoxine + NADP(+)  (intracellular)
   Genes: LPC_1588 or LPC_2766

6. NAD-dependent threonine 4-phosphate dehydrogenase, EC 1.1.1.262
   2 H(+) + NADH(2-) + (2S)-2-amino-3-oxo-4-(phosphonatooxy)butanoate ⇌ 4-(phosphonooxy)-L-threonine + NAD(+)  (intracellular)
   Genes: LPC_0378

7. 4-phospho-D-erythronate:NAD+ 2-oxidoreductase, EC 1.1.1.290
   H(+) + NADH(2-) + (R)-3-hydroxy-2-oxo-4-(phosphonatoooxy)butanoate ⇌ 4-O-phosphonato-D-erythronate(3-) + NAD(+)  (intracellular)
   Genes: LPC_2373

8. O-Phospho-4-hydroxy-L-threonine phospho-lyase (adding water), EC 4.2.3.1
   H2O + 4-(phosphonooxy)-L-threonine ⇌ 4-hydroxy-L-threonine + phosphate  (intracellular)
   Genes: LPC_1072

9. O-Phospho-4-hydroxy-L-threonine:2-oxoglutarate aminotransferase, EC 2.6.1.52
   2-oxoglutarate + 4-(phosphonooxy)-L-threonine ⇌ (R)-3-hydroxy-2-oxo-4-(phosphonatoooxy)butanoate + L-glutamate  (intracellular)
   Genes: LPC_0834

10. pyridoxine 5'-phosphate synthase, EC 2.6.99.2
   H(+) + 2 H2O + pyridoxine 5'-phosphate(2-) + phosphate ⇌ 3-ammonio-2-oxopropyl phosphate(1-) + 1-deoxy-D-xylulose 5-phosphate(2-)  (intracellular)
   Genes: LPC_2343